Tyrosine metabolism in Gordonibacter pamelaeae
Subsystem of 471189.9 (emmamglass/ProbioticsAndWomensHealth), a genome-scale metabolic model of Gordonibacter pamelaeae. It holds 4 reactions and 4 genes.
The model file names no subsystems; reactions are grouped by the subsystem or pathway that their identifiers have in BiGG, VMH, KEGG or MetaCyc, so a group may be only a fragment of its pathway.
Gene identifiers with a prefix, such as ele:Elen_2478, appear to be sequence matches in KEGG and can belong to other species.

1. 3,4-Dihydroxyphenylglycolaldehyde Reductase (rxn38318_c), EC 1.1.1.1
   3,4-Dihydroxymandelaldehyde + NADH + H+ ⇌ 3,4-Dihydroxyphenylethyleneglycol + NAD  (cytosol)
   Genes: ele:Elen_2478 or thl:TEH_10190

2. 3,4-Dihydroxyphenylacetate:oxygen 2,3-oxidoreductase (decyclizing) (rxn02366_c), EC 1.13.11.15
   Homoprotocatechuate + O2 → 5-Carboxymethyl-2-hydroxymuconic semialdehyde + H+  (cytosol)
   Genes: salq:SYNTR_2221

3. 4-Hydroxyphenylethanol:NAD+ oxidoreductase (rxn38669_c), EC 1.1.1.1, 1.1.1.90
   4-Hydroxyphenylacetaldehyde + NADH + H+ ⇌ Tyrosol + NAD  (cytosol)
   Genes: gpa:GPA_04320

4. 4-Hydroxyphenylpyruvate:oxygen oxidoreductase (decarboxylating) (rxn00033_c), EC 1.2.3.13
   2 p-hydroxyphenylpyruvate + O2 → 2 4-Hydroxyphenylacetate + 2 CO2  (cytosol)

Genes: ele:Elen_2478, thl:TEH_10190, salq:SYNTR_2221, gpa:GPA_04320